MetaCyc:GDP-alpha-D-glucose biosynthesis in an organism or community that the file does not name
Subsystem of Model Exported from COBRA Toolbox (emilpaulitz/PCM), a genome-scale metabolic model of an organism or community that the file does not name. It holds 4 reactions and 1 gene.

- beta-D-glucose 6-phosphate + 0.0395638 prot_G01366 => Glucose 1-phosphate in the chloroplast. Phosphoglucomutase (EC 5.4.2.2), encoded by ATN13_5G50950.
- Glucose 1-phosphate + 0.11664 prot_G01366 => beta-D-glucose 6-phosphate in the chloroplast. Phosphoglucomutase (reversible) (EC 5.4.2.2), encoded by ATN13_5G50950.
- 2 H+, proton + Glucose 1-phosphate + 0.11664 prot_G01366 => D-Glucose 6-phosphate in the chloroplast. alpha-D-glucose 1,6-phosphomutase (EC 5.4.2.2), encoded by ATN13_5G50950.
- D-Glucose 6-phosphate + 0.0395638 prot_G01366 => 2 H+, proton + Glucose 1-phosphate in the chloroplast. alpha-D-glucose 1,6-phosphomutase (reversible) (EC 5.4.2.2), encoded by ATN13_5G50950.